task3_part1 (Omid-SH/COBRA-toolbox): Cysteine Metabolism
Organism: an organism or community that the file does not name
12 reactions.
The model file names no subsystems; reactions are grouped by the subsystem or pathway that their identifiers have in BiGG, VMH, KEGG or MetaCyc, so a group may be only a fragment of its pathway.

- Cys Gly C5H10N2O3S + H2O → cys-L + Glycine in the cytosol. Alanyl aminopeptidase (cys-gly) (EC 3.4.11.1, 3.4.11.2, 3.4.11.23), no gene assigned.
- cys-L + H2O → Hydrogen sulfide + Ammonium + Pyruvate in the cytosol. Cysteine Desulfhydrase (EC 4.4.1.1, 4.4.1.28, 4.4.1.8), no gene assigned. Closed in the default model.
- O-Acetyl-L-serine + Hydrogen sulfide → Acetate + cys-L + H+ in the cytosol. Cysteine synthase (EC 2.5.1.47, 2.5.1.65), no gene assigned.
- cys-D + H2O → Hydrogen sulfide + Ammonium + Pyruvate in the cytosol. D-cysteine desulfhydrase (EC 4.4.1.15), no gene assigned.
- 3-Sulfino-L-alanine + 2 H+ → Sulfur dioxide + ala-L in the cytosol. L-cysteine sulfinic acid desulfurase (EC 4.1.1.12, 4.4.1.1), no gene assigned.
- Mercaptopyruvate + Hydrogen cyanide → H+ + Pyruvate + Thiocyanate in the cytosol. 3-mercaptopyruvate sulfurtransferase (EC 2.8.1.2), no gene assigned.
- ATP C10H12N5O13P3 + GTP C10H12N5O14P3 + H2O + Sulfate → Adenosine 5'-phosphosulfate + GDP C10H12N5O11P2 + Phosphate + Diphosphate in the cytosol. Sulfate adenyltransferase (EC 2.7.7.4), no gene assigned.
- Adenosine 5'-phosphosulfate + ATP C10H12N5O13P3 → 3'-Phosphoadenylyl sulfate + ADP C10H12N5O10P2 + H+ in the cytosol. Adenylyl-sulfate kinase (EC 2.7.1.25), no gene assigned.
- 3'-Phosphoadenylyl sulfate + Reduced thioredoxin → 2 H+ + Adenosine 3',5'-bisphosphate + Sulfite + Oxidized thioredoxin in the cytosol. Phosphoadenylyl-sulfate reductase (thioredoxin) (EC 1.8.4.8), no gene assigned.
- H2O + Adenosine 3',5'-bisphosphate → AMP C10H12N5O7P + Phosphate in the cytosol. 3',5'-bisphosphate nucleotidase (EC 3.1.3.7, 3.1.3.97), no gene assigned.
- Glutaredoxin (reduced) + 3'-Phosphoadenylyl sulfate → Glutaredoxin (oxidized) + 2 H+ + Adenosine 3',5'-bisphosphate + Sulfite in the cytosol. Phosphoadenylyl-sulfate reductase (glutaredoxin) (EC 1.8.4.8), no gene assigned.
- Acetyl-CoA + ser-L ⇌ O-Acetyl-L-serine + CoA in the cytosol. Serine O-acetyltransferase (EC 2.3.1.30), no gene assigned.